Pentose phosphate pathway in Pyrococcus yayanosii (strain CH1 / JCM 16557)
Subsystem of Path2Models BMID000000140707, a genome-scale metabolic model of Pyrococcus yayanosii (strain CH1 / JCM 16557). It holds 19 reactions and 28 genes.
The model assigns no subsystems; reactions are grouped by the KEGG pathway of their KEGG reaction, so a group may be only a fragment of its pathway. Arrows are two-way because the pipeline did not curate directions.

reaction | equation | compartment | EC | gene rule | PMID
MNXR2184_i: D-fructose-1,6-bisphosphate D-glyceraldehyde-3-phosphate-lyase (glycerone-phosphate-forming) | D-fructofuranose 1,6-bisphosphate(4-) ⇌ D-glyceraldehyde 3-phosphate + glycerone phosphate | intracellular | 4.1.2.13 | fbp or fba or MetaCyc_GHZ0_1518_MONOMER | -
MNXR6972_i: D-glyceraldehyde 3-phosphate:NADP+ oxidoreductase | H2O + NADP(+) + D-glyceraldehyde 3-phosphate ⇌ 2 H(+) + 3-phospho-D-glycerate + NADPH | intracellular | 1.2.1.9 | for or PYCH_RS03370 or PYCH_RS04630 or gor or MetaCyc_GHZ0_87_MONOMER | -
MNXR39683_i: D-Fructose-1,6-bisphosphate 1-phosphohydrolase | H2O + D-fructofuranose 1,6-bisphosphate(4-) ⇌ beta-D-fructofuranose 6-phosphate(2-) + phosphate | intracellular | 3.1.3.11 | fbp or pfkC or PYCH_RS05330 or MetaCyc_GHZ0_1321_MONOMER | -
MNXR35757_i: alpha-D-Glucose 6-phosphate ketol-isomerase | beta-D-fructofuranose 6-phosphate(2-) ⇌ alpha-D-glucose 6-phosphate(2-) | intracellular | 5.3.1.9 | pgiA or MetaCyc_GHZ0_1621_MONOMER | -
MNXR6501_i: alpha-D-Glucose 6-phosphate ketol-isomerase | alpha-D-glucose 6-phosphate(2-) ⇌ beta-D-glucose 6-phosphate(2-) | intracellular | 5.1.3.15, 5.3.1.9 | pgiA | -
MNXR39702_i: ADP:D-fructose-6-phosphate 1-phosphotransferase | H(+) + AMP + D-fructofuranose 1,6-bisphosphate(4-) ⇌ ADP + beta-D-fructofuranose 6-phosphate(2-) | intracellular | 2.7.1.146 | pfkC or PYCH_RS05330 or fbp or MetaCyc_GHZ0_244_MONOMER | -
MNXR36673_i: D-arabino-hex-3-ulose-6-phosphate isomerase | beta-D-fructofuranose 6-phosphate(2-) ⇌ D-arabino-hex-3-ulose 6-phosphate(2-) | intracellular | 5.3.1.27 | hxlAB | -
MNXR5933_i: D-arabino-hex-3-ulose-6-phosphate formaldehyde-lyase (D-ribulose-5-phosphate-forming) | D-ribulose 5-phosphate(2-) + formaldehyde ⇌ D-arabino-hex-3-ulose 6-phosphate(2-) | intracellular | 4.1.2.-, 4.1.2.43 | hxlAB or MetaCyc_GHZ0_1329_MONOMER | -
MNXR39694_i: ATP:D-fructose-6-phosphate 1-phosphotransferase | H(+) + D-fructofuranose 1,6-bisphosphate(4-) + ADP ⇌ ATP + beta-D-fructofuranose 6-phosphate(2-) | intracellular | 2.7.1.11 | fbp or pfkC or PYCH_RS05330 or MetaCyc_GHZ0_1418_MONOMER | -
MNXR34453_i: R02750 | H(+) + 2-deoxy-D-ribofuranose 5-phosphate(2-) + ADP ⇌ ATP + Deoxyribose | intracellular | 2.7.1.15 | PYCH_RS00340 | -
MNXR55861_i: ATP:D-ribose-5-phosphate diphosphotransferase | H(+) + AMP + 5-phosphoribosyl diphosphate ⇌ ATP + D-ribose 5-phosphate | intracellular | 2.7.6.1 | PYCH_RS06485 or MetaCyc_GHZ0_1344_MONOMER | -
MNXR57089_i: ATP:D-ribose 5-phosphotransferase | H(+) + ADP + D-ribose 5-phosphate ⇌ ATP + beta-D-ribose | intracellular | 2.7.1.15 | PYCH_RS00340 | -
MNXR55894_i: D-ribose-5-phosphate aldose-ketose-isomerase | D-ribulose 5-phosphate(2-) ⇌ D-ribose 5-phosphate | intracellular | 5.3.1.20, 5.3.1.6 | rpiA or MetaCyc_GHZ0_1018_MONOMER | -
MNXR55844_i: D-Ribose 1,5-phosphomutase | alpha-D-ribose 1-phosphate(2-) ⇌ D-ribose 5-phosphate | intracellular | 5.4.2.2, 5.4.2.7 | glmM | -
MNXR2757_i: ATP:(R)-glycerate 2-phosphotransferase | H(+) + 2-phospho-D-glycerate + ADP ⇌ D-glycerate + ATP | intracellular | 2.7.1.165, 2.7.1.31 | PYCH_RS07600 or MetaCyc_GHZ0_1469_MONOMER or MetaCyc_GHZ0_1581_MONOMER | -
MNXR18225_i: glyceraldehyde ferredoxin oxidoreductase | H(+) + reduced ferredoxin + D-glycerate ⇌ oxidized ferredoxin + H2O + D-glyceraldehyde | intracellular | 1.2.7.5 | for or PYCH_RS03370 or PYCH_RS04630 | -
MNXR5689_i: D-Glucono-1,5-lactone lactonohydrolase | H2O + D-glucono-1,5-lactone ⇌ H(+) + D-gluconate | intracellular | 3.1.1.17 | - | -
MNXR6068_i: beta-D-Glucose:NADP+ 1-oxoreductase | H(+) + D-glucono-1,5-lactone + NADPH ⇌ beta-D-glucose + NADP(+) | intracellular | 1.1.1.119, 1.1.1.47 | MetaCyc_GHZ0_112_MONOMER | -
MNXR55872_i: ATP:ribose-1,5-bisphosphate phosphotransferase | 5-phosphoribosyl diphosphate + ADP ⇌ ATP + alpha-D-ribose 1,5-bisphosphate | intracellular | 2.7.4.23 | MetaCyc_GHZ0_496_MONOMER | -

Genes: fbp, fba, MetaCyc_GHZ0_1518_MONOMER, pfkC, PYCH_RS05330, MetaCyc_GHZ0_1321_MONOMER, pgiA, MetaCyc_GHZ0_1621_MONOMER, MetaCyc_GHZ0_244_MONOMER, PYCH_RS00340, PYCH_RS06485, MetaCyc_GHZ0_1344_MONOMER, rpiA, MetaCyc_GHZ0_1018_MONOMER, glmM, for, PYCH_RS03370, PYCH_RS04630, PYCH_RS07600, MetaCyc_GHZ0_1469_MONOMER, MetaCyc_GHZ0_1581_MONOMER, hxlAB, MetaCyc_GHZ0_1329_MONOMER, gor, MetaCyc_GHZ0_87_MONOMER, MetaCyc_GHZ0_1418_MONOMER, MetaCyc_GHZ0_112_MONOMER, MetaCyc_GHZ0_496_MONOMER